# Mycolic acid biosynthesis - Mycobacterium canettii CIPT 140010059
KEGG pathway mce00074
Organism: Mycobacterium canettii CIPT 140010059 (Prokaryotes > Bacteria > Actinomycetota > Mycobacterium)
The steps and any description are KEGG's general ones. This genome's genes are matched to them by orthology.
Only part of this genome's gene assignments is listed here.
Class: Metabolism > Lipid metabolism

[Meromycolic acid biosynthesis, initiation and elongation FAS II (KasA and KasB) (module M00886, complete in this genome)]
1) Acetyl-CoA => Malonyl-CoA. ATP + Acetyl-CoA + HCO3- <=> ADP + Orthophosphate + Malonyl-CoA (R00742, EC 6.4.1.2). Catalysed by acetyl-CoA/propionyl-CoA/long-chain acyl-CoA carboxylase, biotin carboxylase, biotin carboxyl carrier protein: accA3 (MCAN_33081); acetyl-CoA/propionyl-CoA carboxylase carboxyl transferase subunit: accD6 (MCAN_22691).
2) Malonyl-CoA + Acyl-carrier protein => Malonyl-[acyl-carrier protein]. Malonyl-CoA + Acyl-carrier protein <=> CoA + Malonyl-[acyl-carrier protein] (R01626, EC 2.3.1.39, 2.3.1.-). Catalysed by [acyl-carrier-protein] S-malonyltransferase: fabD2 (MCAN_06481), fabD (MCAN_22651); fatty acid synthase, bacteria type: fas (MCAN_25641).
3) Long-chain acyl-CoA + Malonyl-[acyl-carrier protein] => Long-chain 3-oxoacyl-[acyl-carrier protein]. Long-chain acyl-CoA + Malonyl-[acyl-carrier protein] <=> Long-chain 3-oxoacyl-[acyl-carrier protein] + CoA + CO2 (R13257, EC 2.3.1.301). Catalysed by mycobacterial beta-ketoacyl-[acyl-carrier protein] synthase III: fabH (MCAN_05361).
4) From the product of step 2: Long-chain acyl-[acyl-carrier protein] + Malonyl-[acyl-carrier protein] => Long-chain 3-oxoacyl-[acyl-carrier protein]. Long-chain acyl-[acyl-carrier protein] + Malonyl-[acyl-carrier protein] <=> Long-chain 3-oxoacyl-[acyl-carrier protein] + CO2 + Acyl-carrier protein (R13258, EC 2.3.1.293). Catalysed by meromycolic acid 3-oxoacyl-[acyl-carrier protein] synthase I: kasA (MCAN_22671).
5) Long-chain 3-oxoacyl-[acyl-carrier protein] => Long-chain (3R)-3-hydroxyacyl-[acyl-carrier protein]. Long-chain (3R)-3-hydroxyacyl-[acyl-carrier protein] + NADP+ <=> Long-chain 3-oxoacyl-[acyl-carrier protein] + NADPH + H+ (R13259, EC 1.1.1.-). Catalysed by meromycolic acid 3-oxoacyl-[acyl-carrier protein] reductase: fabG1 (MCAN_15001).
6) Long-chain (3R)-3-hydroxyacyl-[acyl-carrier protein] => Long-chain trans-2-enoyl-[acyl-carrier protein]. Reaction R13260.
7) Long-chain trans-2-enoyl-[acyl-carrier protein] => Long-chain acyl-[acyl-carrier protein]. Long-chain acyl-[acyl-carrier protein] + NAD+ <=> Long-chain trans-2-enoyl-[acyl-carrier protein] + NADH + H+ (R13261, EC 1.3.1.118). Catalysed by meromycolic acid enoyl-[acyl-carrier protein] reductase: inhA (MCAN_15011).
8) From the product of step 2: Very-long-chain acyl-[acyl-carrier protein] + Malonyl-[acyl-carrier protein] => Very-long-chain 3-oxoacyl-[acyl-carrier protein]. Very-long-chain acyl-[acyl-carrier protein] + Malonyl-[acyl-carrier protein] <=> Very-long-chain 3-oxoacyl-[acyl-carrier protein] + CO2 + Acyl-carrier protein (R13262, EC 2.3.1.293). Catalysed by meromycolic acid 3-oxoacyl-[acyl-carrier protein] synthase I: kasA.
9) Very-long-chain 3-oxoacyl-[acyl-carrier protein] => Very-long-chain (3R)-3-hydroxyacyl-[acyl-carrier protein]. Very-long-chain (3R)-3-hydroxyacyl-[acyl-carrier protein] + NADP+ <=> Very-long-chain 3-oxoacyl-[acyl-carrier protein] + NADPH + H+ (R13263, EC 1.1.1.-). Catalysed by meromycolic acid 3-oxoacyl-[acyl-carrier protein] reductase: fabG1.
10) Very-long-chain (3R)-3-hydroxyacyl-[acyl-carrier protein] => Very-long-chain trans-2-enoyl-[acyl-carrier protein]. Reaction R13264.
11) Very-long-chain trans-2-enoyl-[acyl-carrier protein] => Very-long-chain acyl-[acyl-carrier protein]. Very-long-chain acyl-[acyl-carrier protein] + NAD+ <=> Very-long-chain trans-2-enoyl-[acyl-carrier protein] + NADH + H+ (R13265, EC 1.3.1.118). Catalysed by meromycolic acid enoyl-[acyl-carrier protein] reductase: inhA.
12) From the product of step 2: Ultra-long-chain mono-unsaturated acyl-[acyl-carrier protein] + Malonyl-[acyl-carrier protein] => Ultra-long-chain mono-unsaturated 3-oxo-fatty acyl-[acyl-carrier protein]. Ultra-long-chain mono-unsaturated acyl-[acyl-carrier protein] + Malonyl-[acyl-carrier protein] <=> Ultra-long-chain mono-unsaturated 3-oxo-fatty acyl-[acyl-carrier protein] + CO2 + Acyl-carrier protein (R13266, EC 2.3.1.293). Catalysed by meromycolic acid 3-oxoacyl-[acyl-carrier protein] synthase I: kasA.
13) Ultra-long-chain mono-unsaturated 3-oxo-fatty acyl-[acyl-carrier protein] => Ultra-long-chain mono-unsaturated (3R)-3-hydroxyacyl-[acyl-carrier protein]. Ultra-long-chain mono-unsaturated (3R)-3-hydroxyacyl-[acyl-carrier protein] + NADP+ <=> Ultra-long-chain mono-unsaturated 3-oxo-fatty acyl-[acyl-carrier protein] + NADPH + H+ (R13267, EC 1.1.1.-). Catalysed by meromycolic acid 3-oxoacyl-[acyl-carrier protein] reductase: fabG1.
14) Ultra-long-chain mono-unsaturated (3R)-3-hydroxyacyl-[acyl-carrier protein] => Ultra-long-chain mono-unsaturated trans-2-enoyl-[acyl-carrier protein]. Reaction R13268.
15) Ultra-long-chain mono-unsaturated trans-2-enoyl-[acyl-carrier protein] => Ultra-long-chain mono-unsaturated acyl-[acyl-carrier protein]. Ultra-long-chain mono-unsaturated acyl-[acyl-carrier protein] + NAD+ <=> Ultra-long-chain mono-unsaturated trans-2-enoyl-[acyl-carrier protein] + NADH + H+ (R13269, EC 1.3.1.118). Catalysed by meromycolic acid enoyl-[acyl-carrier protein] reductase: inhA.
16) From the product of step 2: Ultra-long-chain di-unsaturated acyl-[acyl-carrier protein] + Malonyl-[acyl-carrier protein] => Ultra-long-chain di-unsaturated 3-oxo-fatty acyl-[acyl-carrier protein]. Ultra-long-chain di-unsaturated acyl-[acyl-carrier protein] + Malonyl-[acyl-carrier protein] <=> Ultra-long-chain di-unsaturated 3-oxo-fatty acyl-[acyl-carrier protein] + CO2 + Acyl-carrier protein (R13270, EC 2.3.1.294). Catalysed by meromycolic acid 3-oxoacyl-[acyl-carrier protein] synthase II: kasB (MCAN_22681).
17) Ultra-long-chain di-unsaturated 3-oxo-fatty acyl-[acyl-carrier protein] => Ultra-long-chain di-unsaturated (3R)-3-hydroxyacyl-[acyl-carrier protein]. Ultra-long-chain di-unsaturated (3R)-3-hydroxyacyl-[acyl-carrier protein] + NADP+ <=> Ultra-long-chain di-unsaturated 3-oxo-fatty acyl-[acyl-carrier protein] + NADPH + H+ (R13271, EC 1.1.1.-). Catalysed by meromycolic acid 3-oxoacyl-[acyl-carrier protein] reductase: fabG1.
18) Ultra-long-chain di-unsaturated (3R)-3-hydroxyacyl-[acyl-carrier protein] => Ultra-long-chain di-unsaturated trans-2-enoyl-[acyl-carrier protein]. Reaction R13272.
19) Ultra-long-chain di-unsaturated trans-2-enoyl-[acyl-carrier protein] => Ultra-long-chain di-unsaturated acyl-[acyl-carrier protein]. Ultra-long-chain di-unsaturated acyl-[acyl-carrier protein] + NAD+ <=> Ultra-long-chain di-unsaturated trans-2-enoyl-[acyl-carrier protein] + NADH + H+ (R13273, EC 1.3.1.118). Catalysed by meromycolic acid enoyl-[acyl-carrier protein] reductase: inhA.

[Mycolic acid biosynthesis, meromycolic acid + alpha-carboxyacyl-CoA + trehalose => TMM => TDM/mAGP/GMM (module M00887, complete in this genome)]
1) Very-long-chain acyl-CoA => Very-long-chain alpha-carboxyacyl-CoA. ATP + Very-long-chain acyl-CoA + HCO3- <=> ADP + Orthophosphate + Very-long-chain alpha-carboxyacyl-CoA (R13256, EC 6.4.1.-). Catalysed by acetyl-CoA/propionyl-CoA/long-chain acyl-CoA carboxylase, biotin carboxylase, biotin carboxyl carrier protein: accA3; propionyl-CoA/long-chain acyl-CoA carboxylase carboxyl transferase subunit: accD5 (MCAN_33031); acyl-CoA carboxylase epsilon subunit: MCAN_33041.
2) New starting compound: Meromycolic acid => Meromycoloyl-[acp Pks13]. ATP + Meromycolic acid + Acyl-carrier protein <=> AMP + Diphosphate + Meromycoloyl-[acp Pks13] (R13274, EC 6.2.1.-). Catalysed by fatty acyl-AMP ligase FadD32: fadD32 (MCAN_38201).
3) Meromycoloyl-[acp Pks13] + Very-long-chain alpha-carboxyacyl-CoA + alpha,alpha-Trehalose => Trehalose mycolic-beta-ketoester. Meromycoloyl-[acp] + Very-long-chain alpha-carboxyacyl-CoA + alpha,alpha-Trehalose <=> Trehalose mycolic-beta-ketoester + CoA + CO2 + Acyl-carrier protein (R13275). Catalysed by polyketide synthase 13: pks13 (MCAN_38191).
4) Trehalose mycolic-beta-ketoester => Trehalose monomycolate. Reaction R13276.
5) Trehalose monomycolate => Trehalose dimycolate. 2 Trehalose monomycolate <=> alpha,alpha-Trehalose + Trehalose dimycolate (R13277, EC 2.3.1.122). Catalysed by diacylglycerol O-acyltransferase / trehalose O-mycolyltransferase / mycolyltransferase Ag85: fbpC (MCAN_01321), fbpB (MCAN_19011), fbpA (MCAN_38231).
6) From the product of step 4: Trehalose monomycolate => mAGP. Trehalose monomycolate + AGP <=> alpha,alpha-Trehalose + mAGP (R13278, EC 2.3.1.-). Catalysed by diacylglycerol O-acyltransferase / trehalose O-mycolyltransferase / mycolyltransferase Ag85: fbpC, fbpB, fbpA.
7) From the product of step 4: Trehalose monomycolate + D-Glucose => Glucose monomycolate. Trehalose monomycolate + D-Glucose <=> alpha,alpha-Trehalose + Glucose monomycolate (R13280, EC 2.3.1.-). Catalysed by diacylglycerol O-acyltransferase / trehalose O-mycolyltransferase / mycolyltransferase Ag85: fbpC, fbpB, fbpA.

[Further reactions]
Trehalose dimycolate => Mycolic acid. Trehalose dimycolate + H2O <=> Mycolic acid + Trehalose monomycolate (R13279). Catalysed by trehalose dimycolate hydrolase: cut3 (MCAN_34681).
Apo-[acyl-carrier protein] => Acyl-carrier protein. CoA + Apo-[acyl-carrier protein] <=> Adenosine 3',5'-bisphosphate + Acyl-carrier protein (R01625, EC 2.7.8.7). Catalysed by holo-[acyl-carrier protein] synthase: acpS (MCAN_25631); enterobactin synthetase component D / holo-[acyl-carrier protein] synthase: MCAN_28201.

[Other genes on the map]
fgd2 (MCAN_01351): F420-dependent hydroxymycolic acid dehydrogenase [K00120; EC 1.1.98.-]
desA1 (MCAN_08271): putative acyl-[acyl-carrier protein] desaturase DESA1 (acyl-[ACP] desaturase) (stearoyl-ACP desaturase) (protein DES) [K03921; EC 1.14.19.2, 1.14.19.11, 1.14.19.26]
desA2 (MCAN_11031): putative acyl-[acyl-carrier protein] desaturase DESA2 (acyl-[ACP] desaturase) (stearoyl-ACP desaturase) [K03922; EC 1.14.19.2, 1.14.19.-]
umaA (MCAN_04681): mycolic acid methyltransferase UmaA [K26590; EC 2.1.1.-]
pcaA (MCAN_04691): cyclopropane mycolic acid synthase PcaA [K26591]
mmaA4 (MCAN_06411): hydroxy mycolic acid synthase MmaA4 [K26592]
mmaA3 (MCAN_06421): methoxy mycolic acid synthase MmaA3 [K26593]
mmaA2 (MCAN_06431): cyclopropane mycolic acid synthase MmaA2 [K26595]
cmaA2 (MCAN_05061): cyclopropane mycolic acid synthase CmaA2 [K26596]

[Modules complete in this genome]
Mycolic acid biosynthesis, meromycolic acid + alpha-carboxyacyl-CoA + trehalose => TMM => TDM/mAGP/GMM (M00887)
Meromycolic acid biosynthesis, initiation and elongation FAS II (KasA) (M00885)
Meromycolic acid biosynthesis, initiation and elongation FAS II (KasA and KasB) (M00886)
